One subsystem of 229919.9 (emmamglass/ProbioticsAndWomensHealth), a genome-scale metabolic model of Anaerolinea thermolimosa: 7 reactions and 2 genes.
The model file names no subsystems; reactions are grouped by the subsystem or pathway that their identifiers have in BiGG, VMH, KEGG or MetaCyc, so a group may be only a fragment of its pathway.
Identifiers like atm:ANT_13460 are KEGG genes, often of other species, which seem to stand in for this genome's matching genes.

reaction | equation | compartment | EC | gene rule | PMID
Prephytoene-Diphosphate Synthase | 2 Geranylgeranyl diphosphate -> PPi + H+ + Prephytoene diphosphate | cytosol | 2.5.1.32, 2.5.1.99 | atm:ANT_13460 | -
Prephytoene-Diphosphate Synthase | Prephytoene diphosphate <-> 15-cis-Phytoene + PPi + H+ | cytosol | 2.5.1.32 | atm:ANT_13460 | -
PSase | Prephytoene diphosphate <-> Phytoene + PPi + H+ | cytosol | 2.5.1.32 | atm:ANT_13460 | -
RXN1F-148 | delta-Carotene -> alpha-Carotene | cytosol | 5.5.1.-, 5.5.1.19 | atm:ANT_14930 | -
Lycopene Beta-Cyclase | Lycopene -> gamma-Carotene | cytosol | 5.5.1.19 | atm:ANT_14930 | -
RXN-8038 | Neurosporene -> beta-Zeacarotene | cytosol | 5.5.1.-, 5.5.1.19 | atm:ANT_14930 | -
Carotenoid Beta-End Group Lyase (Decyclizing) | beta-Zeacarotene -> 7,8-Dihydro-beta-carotene | cytosol | 5.5.1.19 | atm:ANT_14930 | -

Genes: atm:ANT_13460, atm:ANT_14930

Subsystem: Carotenoid biosynthesis